DNA replication - Corynebacterium pseudotuberculosis 316
KEGG pathway cpg03030
Organism: Corynebacterium pseudotuberculosis 316 (Prokaryotes > Bacteria > Actinomycetota > Corynebacterium)
Derived from the reference map by orthology, which does not show that the pathway is active here.
Class: Genetic Information Processing > Replication and repair

[Genes]
* CP316_00905: DNA polymerase III subunit epsilon [K02342; EC 2.7.7.7]
* CP316_04505: 3'-5' exonuclease [K02342; EC 2.7.7.7]
* CP316_04655: 3'-5' exonuclease [K02342; EC 2.7.7.7]
* CP316_07065: DNA polymerase III subunit epsilon [K02342; EC 2.7.7.7]
* dnaE (CP316_07100): DNA polymerase III subunit alpha [K02337; EC 2.7.7.7]
* CP316_00850: DNA polymerase III subunit gamma and tau [K02343; EC 2.7.7.7]
* CP316_01230: DNA polymerase III subunit delta' [K02341; EC 2.7.7.7]
* holA (CP316_08010): DNA polymerase III subunit delta [K02340; EC 2.7.7.7]
* CP316_00015: DNA polymerase III subunit beta [K02338; EC 2.7.7.7]
* dnaB (CP316_10460): replicative DNA helicase [K02314; EC 5.6.2.3]
* CP316_07705: DNA primase [K02316; EC 2.7.7.101]
* CP316_08225: single-stranded DNA-binding protein [K03111]
* ssb (CP316_10480): single-stranded DNA-binding protein [K03111]
* CP316_07600: bifunctional RNase H/acid phosphatase [K22316; EC 3.1.26.4, 3.1.3.73]
* CP316_06810: ribonuclease HII [K03470; EC 3.1.26.4]
* polA (CP316_04845): DNA polymerase I [K02335; EC 2.7.7.7]
* ligA (CP316_04510): NAD-dependent DNA ligase LigA [K01972; EC 6.5.1.2]
